Pathway: Valine, leucine and isoleucine biosynthesis - Candidatus Karelsulcia muelleri ML
KEGG pathway smum00290
Organism: Candidatus Karelsulcia muelleri ML (Prokaryotes > Bacteria > Bacteroidota > Karelsulcia)
The steps and any description are KEGG's general ones. This genome's genes are matched to them by orthology.
Only part of this genome's gene assignments is listed here.
Class: Metabolism > Amino acid metabolism

## Leucine biosynthesis, 2-oxoisovalerate => 2-oxoisocaproate (module M00432, complete in this genome)
1) 3-Methyl-2-oxobutanoic acid + Acetyl-CoA => alpha-Isopropylmalate. alpha-Isopropylmalate + CoA <=> Acetyl-CoA + 3-Methyl-2-oxobutanoic acid + H2O (R01213, EC 2.3.3.13). Catalysed by 2-isopropylmalate synthase: leuA (SMML_v1c00280).
2) alpha-Isopropylmalate <=> (2R,3S)-3-Isopropylmalate. alpha-Isopropylmalate <=> 2-Isopropylmaleate + H2O (R03968, EC 4.2.1.33). Catalysed by 3-isopropylmalate/(R)-2-methylmalate dehydratase large subunit: leuC (SMML_v1c00270); 3-isopropylmalate/(R)-2-methylmalate dehydratase small subunit: leuD (SMML_v1c00260). Then: (2R,3S)-3-Isopropylmalate <=> 2-Isopropylmaleate + H2O (R04001, EC 4.2.1.33). Catalysed by 3-isopropylmalate/(R)-2-methylmalate dehydratase large subunit: leuC; 3-isopropylmalate/(R)-2-methylmalate dehydratase small subunit: leuD.
3) (2R,3S)-3-Isopropylmalate => 4-Methyl-2-oxopentanoate. (2R,3S)-3-Isopropylmalate + NAD+ <=> (2S)-2-Isopropyl-3-oxosuccinate + NADH + H+ (R04426, EC 1.1.1.85). Catalysed by 3-isopropylmalate dehydrogenase: leuB (SMML_v1c00250). Then: 4-Methyl-2-oxopentanoate + CO2 <=> (2S)-2-Isopropyl-3-oxosuccinate (R01652). Non-enzymatic.

## Valine/isoleucine biosynthesis, pyruvate => valine / 2-oxobutanoate => isoleucine (module M00019, partly present)
1) Pyruvate => (S)-2-Acetolactate. (S)-2-Acetolactate + CO2 <=> 2 Pyruvate (R00226, EC 2.2.1.6). Catalysed by acetolactate synthase I/II/III large subunit: ilvB (SMML_v1c01890).
2) (S)-2-Acetolactate <=> 3-Hydroxy-3-methyl-2-oxobutanoic acid (R05071, EC 1.1.1.86). Catalysed by ketol-acid reductoisomerase: ilvC (SMML_v1c01870).
3) 3-Hydroxy-3-methyl-2-oxobutanoic acid <=> (R)-2,3-Dihydroxy-3-methylbutanoate. (R)-2,3-Dihydroxy-3-methylbutanoate + NADP+ <=> 3-Hydroxy-3-methyl-2-oxobutanoic acid + NADPH + H+ (R04440, EC 1.1.1.86). Catalysed by ketol-acid reductoisomerase: ilvC.
  Alternative to steps 2-3: (S)-2-Acetolactate => (R)-2,3-Dihydroxy-3-methylbutanoate. (R)-2,3-Dihydroxy-3-methylbutanoate + NADP+ <=> (S)-2-Acetolactate + NADPH + H+ (R04439, EC 1.1.1.86). Catalysed by ketol-acid reductoisomerase: ilvC.
4) (R)-2,3-Dihydroxy-3-methylbutanoate => 3-Methyl-2-oxobutanoic acid. (R)-2,3-Dihydroxy-3-methylbutanoate <=> 3-Methyl-2-oxobutanoic acid + H2O (R04441, EC 4.2.1.9). Catalysed by dihydroxy-acid dehydratase: ilvD (SMML_v1c01900).
5) 3-Methyl-2-oxobutanoic acid => L-Valine. L-Valine + 2-Oxoglutarate <=> 3-Methyl-2-oxobutanoic acid + L-Glutamate (R01214, EC 2.6.1.42). Catalysed by branched-chain amino acid aminotransferase: ilvE (SMML_v1c00580).
6) New starting compound: 2-Oxobutanoate => (S)-2-Aceto-2-hydroxybutanoate. Pyruvate + 2-Oxobutanoate <=> (S)-2-Aceto-2-hydroxybutanoate + CO2 (R08648, EC 2.2.1.6). Catalysed by acetolactate synthase I/II/III large subunit: ilvB.
7) (S)-2-Aceto-2-hydroxybutanoate <=> (R)-3-Hydroxy-3-methyl-2-oxopentanoate (R05069, EC 1.1.1.86). Catalysed by ketol-acid reductoisomerase: ilvC.
8) (R)-3-Hydroxy-3-methyl-2-oxopentanoate <=> (R)-2,3-Dihydroxy-3-methylpentanoate. (R)-2,3-Dihydroxy-3-methylpentanoate + NADP+ <=> (R)-3-Hydroxy-3-methyl-2-oxopentanoate + NADPH + H+ (R05068, EC 1.1.1.86). Catalysed by ketol-acid reductoisomerase: ilvC.
9) (R)-2,3-Dihydroxy-3-methylpentanoate => (S)-3-Methyl-2-oxopentanoic acid. (R)-2,3-Dihydroxy-3-methylpentanoate <=> (S)-3-Methyl-2-oxopentanoic acid + H2O (R05070, EC 4.2.1.9). Catalysed by dihydroxy-acid dehydratase: ilvD.
10) (S)-3-Methyl-2-oxopentanoic acid => L-Isoleucine. L-Isoleucine + 2-Oxoglutarate <=> (S)-3-Methyl-2-oxopentanoic acid + L-Glutamate (R02199, EC 2.6.1.42). Catalysed by branched-chain amino acid aminotransferase: ilvE.

## Isoleucine biosynthesis, pyruvate => 2-oxobutanoate (module M00535, partly present)
1) Pyruvate => (R)-2-Methylmalate. Reaction R07399.
2) (R)-2-Methylmalate => 2-Methylmaleate. (R)-2-Methylmalate <=> 2-Methylmaleate + H2O (R03896, EC 4.2.1.35). Catalysed by 3-isopropylmalate/(R)-2-methylmalate dehydratase large subunit: leuC; 3-isopropylmalate/(R)-2-methylmalate dehydratase small subunit: leuD.
3) 2-Methylmaleate => D-erythro-3-Methylmalate. 2-Methylmaleate + H2O <=> D-erythro-3-Methylmalate (R03898, EC 4.2.1.35). Catalysed by 3-isopropylmalate/(R)-2-methylmalate dehydratase large subunit: leuC; 3-isopropylmalate/(R)-2-methylmalate dehydratase small subunit: leuD.
4) D-erythro-3-Methylmalate => 2-Oxobutanoate. 2-Oxobutanoate + CO2 + NADH + H+ <=> D-erythro-3-Methylmalate + NAD+ (R00994, EC 1.1.1.85). Catalysed by 3-isopropylmalate dehydrogenase: leuB.

## Further reactions
  L-Threonine => 2-Oxobutanoate. L-Threonine <=> 2-Oxobutanoate + Ammonia (R00996, EC 4.3.1.19). Catalysed by threonine dehydratase: ilvA (SMML_v1c01860).
  L-Leucine <=> 4-Methyl-2-oxopentanoate. L-Leucine + 2-Oxoglutarate <=> 4-Methyl-2-oxopentanoate + L-Glutamate (R01090, EC 2.6.1.42). Catalysed by branched-chain amino acid aminotransferase: ilvE.

## Modules complete in this genome
  Leucine biosynthesis, 2-oxoisovalerate => 2-oxoisocaproate (M00432)
